AGORA2 Salmonella enterica subsp enterica serovar Enteritidis str 639016 6: Glutathione metabolism
Organism: Salmonella enterica subsp enterica serovar Enteritidis str 639016 6
8 reactions and 12 genes.

- L-3-Cyanoalanine + L-glutamate + H+ <=> gamma-Glutamyl-beta-cyanoalanine + H2O in the cytosol. (5-Glutamyl)-peptide:amino-acid 5-glutamyltransferase (EC 2.3.2.2), encoded by SEEE0166_RS29095.
- L-3-Cyanoalanine + L-glutamate + 2 H+ => gamma-Glutamyl-3-aminopropiononitrile + CO2 + H2O in the cytosol. (5-Glutamyl)-peptide:amino-acid 5-glutamyltransferase (EC 2.3.2.2), encoded by SEEE0166_RS29095.
- L-cysteinylglycine + H2O => L-cysteine + Glycine in the cytosol. Alanyl Aminopeptidase (Cys-Gly) (EC 3.4.11.1, 3.4.11.2, 3.4.11.23, 3.4.13.-, 3.4.13.18), encoded by SEEE0166_RS34910 or SEEE0166_RS29880 or SEEE0166_RS31400 or SEEE0166_RS44465 or SEEE0166_RS42715 or SEEE0166_RS26420 or (SEEE0166_RS39680 or SEEE0166_RS42715).
- ATP + L-cysteine + L-glutamate => ADP + gamma-L-Glutamyl-L-cysteine + H+ + phosphate in the cytosol. Gamma-Glutamylcysteine Synthetase (EC 6.3.2.2), encoded by SEEE0166_RS28555.
- ATP + gamma-L-Glutamyl-L-cysteine + Glycine => ADP + Reduced glutathione + H+ + phosphate in the cytosol. Glutathione Synthetase (EC 6.3.2.3), encoded by SEEE0166_RS36445.
- 2 Reduced glutathione + Hydrogen peroxide => Oxidized glutathione + 2 H2O in the cytosol. Glutathione Peroxidase (EC 1.11.1.9), encoded by SEEE0166_RS41845.
- 2 Reduced glutathione + NADP+ <=> Oxidized glutathione + H+ + NADPH in the cytosol. glutathione disulfide reductase (EC 1.8.1.7), encoded by SEEE0166_RS29320.
- L-cysteinylglycine + L-glutamate => Reduced glutathione + H2O in the cytosol. Gamma-glutamyltransferase (EC 2.3.2.2), encoded by SEEE0166_RS29095.

Genes: SEEE0166_RS29095, SEEE0166_RS34910, SEEE0166_RS29880, SEEE0166_RS31400, SEEE0166_RS44465, SEEE0166_RS42715, SEEE0166_RS26420, SEEE0166_RS39680, SEEE0166_RS28555, SEEE0166_RS41845, SEEE0166_RS29320, SEEE0166_RS36445